MetaCyc:L-tryptophan biosynthesis in an organism or community that the file does not name
Subsystem of Model Exported from COBRA Toolbox (emilpaulitz/PCM), a genome-scale metabolic model of an organism or community that the file does not name. It holds 13 reactions and 10 genes.

reaction | equation | compartment | EC | gene rule | PMID
Chorismate pyruvate-lyase (amino-accepting) | Glutamine + Chorismate + 31.5484 prot_A0A1I9LMN9 + 28.0599 prot_G00471 + 12.1614 prot_G01268 => Pyruvate + Glutamate + H+, proton + Anthranilate | chloroplast | 4.1.3.27 | At3g55870 and ATN13_2G28880 and ATN13_5G56810 | -
(1S,2R)-1-C-(indol-3-yl)glycerol 3-phosphate D-glyceraldehyde-3-phosphate-lyase (reversible) | 2 H+, proton + Glyceraldehyde 3-phosphate + Indole + 1095.28 prot_G00821 + 1706.79 prot_G01190 => Indoleglycerol phosphate | chloroplast | 4.2.1.20, 4.1.2.8 | ATN13_3G50190 and ATN13_4G34200 | -
(1S,2R)-1-C-(indol-3-yl)glycerol 3-phosphate D-glyceraldehyde-3-phosphate-lyase | Indoleglycerol phosphate + 494.642 prot_G00821 + 770.806 prot_G01190 => 2 H+, proton + Glyceraldehyde 3-phosphate + Indole | chloroplast | 4.2.1.20, 4.1.2.8 | ATN13_3G50190 and ATN13_4G34200 | -
(1S,2R)-1-C-(indol-3-yl)glycerol 3-phosphate D-glyceraldehyde-3-phosphate-lyase (reversible) | 2 H+, proton + Glyceraldehyde 3-phosphate + Indole + 1095.28 prot_G00821 + 1683.57 prot_G01237 => Indoleglycerol phosphate | chloroplast | 4.2.1.20, 4.1.2.8 | ATN13_3G50190 and ATN13_5G53860 | -
(1S,2R)-1-C-(indol-3-yl)glycerol 3-phosphate D-glyceraldehyde-3-phosphate-lyase | Indoleglycerol phosphate + 494.642 prot_G00821 + 760.323 prot_G01237 => 2 H+, proton + Glyceraldehyde 3-phosphate + Indole | chloroplast | 4.2.1.20, 4.1.2.8 | ATN13_3G50190 and ATN13_5G53860 | -
N-(5-Phospho-beta-D-ribosyl)anthranilate ketol-isomerase | 3 H+, proton + N-(5-Phospho-D-ribosyl)anthranilate + 0.0663312 prot_G00279 => 1-(2-Carboxyphenylamino)-1-deoxy-D-ribulose 5-phosphate | chloroplast | 5.3.1.24 | ATN13_1G36330 | -
1-(2-Carboxyphenylamino)-1-deoxy-D-ribulose-5-phosphate carboxy-lyase(cyclizing) | 1-(2-Carboxyphenylamino)-1-deoxy-D-ribulose 5-phosphate + 0.447201 prot_standard => H2O, water + Indoleglycerol phosphate + CO2, carbon dioxide | chloroplast | 4.1.1.48 | - | -
N-(5-Phospho-beta-D-ribosyl)anthranilate ketol-isomerase | 3 H+, proton + N-(5-Phospho-D-ribosyl)anthranilate + 0.0540662 prot_G01502 => 1-(2-Carboxyphenylamino)-1-deoxy-D-ribulose 5-phosphate | chloroplast | 5.3.1.24 | ATN13_5G14350 | -
L-serine hydro-lyase (adding indole; L-tryptophan-forming) | Indole + Serine + 1095.28 prot_G00821 + 1706.79 prot_G01190 => H2O, water + L-Tryptophan | chloroplast | 4.2.1.20 | ATN13_3G50190 and ATN13_4G34200 | -
L-serine hydro-lyase (adding indole; L-tryptophan-forming) | Indole + Serine + 1095.28 prot_G00821 + 1683.57 prot_G01237 => H2O, water + L-Tryptophan | chloroplast | 4.2.1.20 | ATN13_3G50190 and ATN13_5G53860 | -
N-(5-Phospho-D-ribosyl)anthranilate:pyrophosphate phosphoribosyl-transferase (reversible) | Anthranilate + 5-Phosphoribosyl 1-pyrophosphate + 2.42304 prot_G01285 => Diphosphate, Pyrophosphate + N-(5-Phospho-D-ribosyl)anthranilate | chloroplast | 2.4.2.18 | ATN13_5G25710 | -
N-(5-Phospho-D-ribosyl)anthranilate:pyrophosphate phosphoribosyl-transferase | Diphosphate, Pyrophosphate + N-(5-Phospho-D-ribosyl)anthranilate + 2.42304 prot_G01285 => Anthranilate + 5-Phosphoribosyl 1-pyrophosphate | chloroplast | 2.4.2.18 | ATN13_5G25710 | -
Chorismate pyruvate-lyase (amino-accepting) | Glutamine + Chorismate + 28.0599 prot_G00471 + 12.1614 prot_G01268 + 31.7586 prot_P32068 => Pyruvate + Glutamate + H+, proton + Anthranilate | chloroplast | 4.1.3.27 | At5g05730 and ATN13_2G28880 and ATN13_5G56810 | -

Genes: ATN13_3G50190, ATN13_4G34200, ATN13_5G53860, At3g55870, ATN13_2G28880, ATN13_5G56810, At5g05730, ATN13_5G25710, ATN13_1G36330, ATN13_5G14350